412418.11 (emmamglass/PATHGENN): genome-scale metabolic model of Borrelia recurrentis A1
File 412418.11.sbml in the GitHub repository emmamglass/PATHGENN.

The model has 398 reactions, 449 metabolites and 232 genes. Metabolites by compartment: cytosol 420, extracellular 29.
The model file names no subsystems; reactions are grouped by the subsystem or pathway that their identifiers have in BiGG, VMH, KEGG or MetaCyc, so a group may be only a fragment of its pathway.

Subsystems (reactions, genes):
- Exchange and demand reactions: 62, 0
- Purine metabolism: 45, 39
- Pyrimidine metabolism: 45, 22
- Transport: 25, 0
- Reactions with no subsystem: 21, 29
- Glycolysis / Gluconeogenesis: 18, 22
- Fructose and mannose metabolism: 9, 12
- Amino sugar and nucleotide sugar metabolism: 9, 9
- Terpenoid backbone biosynthesis: 9, 9
- Pantothenate and CoA biosynthesis: 9, 6
- Glycerophospholipid metabolism: 8, 6
- Drug metabolism - other enzymes: 8, 10
- Cysteine and methionine metabolism: 7, 7
- Nicotinate and nicotinamide metabolism: 6, 6
- Porphyrin and chlorophyll metabolism: 6, 7
- Starch and sucrose metabolism: 6, 9
- Peptidoglycan biosynthesis: 6, 8
- Pentose phosphate pathway: 6, 8
- Alanine, aspartate and glutamate metabolism: 4, 3
- Vitamin B6 metabolism: 4, 2
- Steroid biosynthesis: 4, 1
- Arginine and proline metabolism: 4, 4
- Selenocompound metabolism: 4, 8
- Folate biosynthesis: 4, 1
- Galactose metabolism: 4, 1
- D-Glutamine and D-glutamate metabolism: 4, 4
- Methane metabolism: 3, 3
- Riboflavin metabolism: 3, 3
- Lysine biosynthesis: 3, 6
- One carbon pool by folate: 3, 3
- Propanoate metabolism: 3, 3
- Pyruvate metabolism: 3, 3
- Aminobenzoate degradation: 3, 3
- Thiamine metabolism: 3, 3
- Glycine, serine and threonine metabolism: 3, 3
- Pentose and glucuronate interconversions: 2, 3
- Aminoacyl-tRNA biosynthesis: 2, 3
- Phenylalanine metabolism: 2, 2
- Taurine and hypotaurine metabolism: 2, 2
- D-Alanine metabolism: 2, 2
- Glutathione metabolism: 2, 1
- Carbon fixation in photosynthetic organisms: 1, 1
- Streptomycin biosynthesis: 1, 5
- Glycerolipid metabolism: 1, 1
- Nitrogen metabolism: 1, 3
- Sulfur metabolism: 1, 1
- Synthesis and degradation of ketone bodies: 1, 1
- molybdenum cofactor biosynthesis: 1, 2
- Styrene degradation: 1, 1
- Tryptophan metabolism: 1, 1
- Glyoxylate and dicarboxylate metabolism: 1, 2
- glycerol degradation V: 1, 2
- Phenylalanine, tyrosine and tryptophan biosynthesis: 1, 1
- Carbon fixation pathways in prokaryotes: 1, 1
- Fatty acid biosynthesis: 1, 2
- Fatty Acid Degradation: 1, 1
- Fatty acid elongation: 1, 1
- Sphingolipid metabolism: 1, 1
- Steroid hormone biosynthesis: 1, 1
- cyanate degradation: 1, 1
- Lipoic acid metabolism: 1, 1
- C4 photosynthetic carbon assimilation cycle, NAD-ME type: 1, 0
- iron reduction and absorption: 1, 0

Biomass reaction Biomass Reaction: 0.4 Protein biosynthesis + 0.15 RNA transcription + 0.05 DNA replication + 0.05 Lipid + 0.2 Cofactor Pool + 20 H2O + 20 ATP => Biomass + 20 ADP + 20 Phosphate